Transport in Borrelia duttonii Ly
Subsystem of 412419.20 (emmamglass/PATHGENN), a genome-scale metabolic model of Borrelia duttonii Ly. It holds 24 reactions.
The model file names no subsystems; reactions are grouped by the subsystem or pathway that their identifiers have in BiGG, VMH, KEGG or MetaCyc, so a group may be only a fragment of its pathway.

reaction | equation | compartment | EC | gene rule | PMID
calcium (Ca+2) transport via diffusion (extracellular to periplasm) | Ca2+ [extracellular] -> Ca2+ [cytosol] | several | - | - | -
Potassium uptake | K+ [extracellular] -> K+ [cytosol] | several | 1.A.1.-.- | - | -
tryptophan uptake | L-Tryptophan [extracellular] -> L-Tryptophan [cytosol] | several | - | - | -
L-lysine transport via diffusion (extracellular to periplasm) | L-Lysine [extracellular] -> L-Lysine [cytosol] | several | - | - | -
Trans-Rxnbwi-115362.Ce.Maizeexp.Asn_Asn | L-Asparagine [extracellular] -> L-Asparagine [cytosol] | several | - | - | -
L-isoleucine transport via diffusion (extracellular to periplasm) | L-Isoleucine [extracellular] -> L-Isoleucine [cytosol] | several | - | - | -
L-phenylalanine transport via diffusion (extracellular to periplasm) | L-Phenylalanine [extracellular] -> L-Phenylalanine [cytosol] | several | - | - | -
L-tyrosine transport via diffusion (extracellular to periplasm) | L-Tyrosine [extracellular] -> L-Tyrosine [cytosol] | several | - | - | -
L-proline transport via diffusion (extracellular to periplasm) | L-Proline [extracellular] -> L-Proline [cytosol] | several | - | - | -
L-methionine transport via diffusion (extracellular to periplasm) | L-Methionine [extracellular] -> L-Methionine [cytosol] | several | - | - | -
L-leucine transport via diffusion (extracellular to periplasm) | L-Leucine [extracellular] -> L-Leucine [cytosol] | several | - | - | -
chloride (Cl-1) transport via diffusion (extracellular to periplasm) | Cl- [extracellular] -> Cl- [cytosol] | several | - | - | -
magnesium transport in/out via permease (no H+) | Mg [extracellular] -> Mg [cytosol] | several | 1.A.35.-.- | - | -
sodium independent glutamine/arginine exchange | L-Arginine [extracellular] + L-Glutamine [extracellular] -> L-Arginine [cytosol] + L-Glutamine [cytosol] | several | - | - | -
glucose transport via diffusion (extracellular to periplasm) | D-Glucose [extracellular] -> D-Glucose [cytosol] | several | - | - | -
manganese transport in via permease (no H+) | Mn2+ [extracellular] -> Mn2+ [cytosol] | several | - | - | -
cobalt (Co+2) transport via diffusion (extracellular to periplasm) | Co2+ [extracellular] -> Co2+ [cytosol] | several | - | - | -
L-cysteine transport via diffusion (extracellular to periplasm) | L-Cysteine [extracellular] -> L-Cysteine [cytosol] | several | - | - | -
Trans-Rxnbwi-115362.Ce.Maizeexp.Val_Val | L-Valine [extracellular] -> L-Valine [cytosol] | several | - | - | -
L-threonine transport via diffusion (extracellular to periplasm) | L-Threonine [extracellular] -> L-Threonine [cytosol] | several | - | - | -
L-serine transport via diffusion (extracellular to periplasm) | L-Serine [extracellular] -> L-Serine [cytosol] | several | - | - | -
aspartate-glutamate peroxisomal shuttle | L-Glutamate [extracellular] + L-Aspartate [extracellular] -> L-Glutamate [cytosol] + L-Aspartate [cytosol] | several | - | - | -
L-histidine transport via diffusion (extracellular to periplasm) | L-Histidine [extracellular] -> L-Histidine [cytosol] | several | - | - | -
glycine transport in via sodium symport (periplasm) | Glycine [extracellular] + Na+ [extracellular] -> Glycine [cytosol] + Na+ [cytosol] | several | - | - | -